D-Alanine metabolism in Odoribacter splanchnicus
Subsystem of 28118.6 (emmamglass/PATHGENN), a genome-scale metabolic model of Odoribacter splanchnicus. It holds 3 reactions and 8 genes.
The model file names no subsystems; reactions are grouped by the subsystem or pathway that their identifiers have in BiGG, VMH, KEGG or MetaCyc, so a group may be only a fragment of its pathway.
Identifiers like aps:CFPG_122 are KEGG genes, often of other species, which seem to stand in for this genome's matching genes.

- L-Alanine <=> D-Alanine in the cytosol. ALAR (EC 5.1.1.1), encoded by aps:CFPG_122.
- (Ribitol phosphate)n + ATP + D-Alanine <=> O-D-Alanyl-poly(ribitol phosphate) + PPi + AMP + H+ in the cytosol. D-Alanine:poly(ribitol phosphate) ligase (AMP-forming) (EC 6.1.1.13), encoded by bcad:DBX24_08185 or osp:Odosp_1481 or ask:EI285_09190 or sui:SSUJS14_0731 or mbf:BHV42_05980.
- ATP + 2 D-Alanine => ADP + Phosphate + H+ + Ala-Ala in the cytosol. ALAALAr (EC 6.3.2.4), encoded by osp:Odosp_3288 or hhy:Halhy_2387.